One subsystem of 1776045.0 (lanl/friendlyNets), a genome-scale metabolic model of Clostridium sp. C105KSO13: 18 reactions and 27 genes.
The model file names no subsystems; reactions are grouped by the subsystem or pathway that their identifiers have in BiGG, VMH, KEGG or MetaCyc, so a group may be only a fragment of its pathway.

1. ATP:L-aspartate 4-phosphotransferase, EC 2.7.2.4
   ATP + L-Aspartate ⇌ 4-Phospho-L-aspartate + ADP  (cytosol)
   Genes: WP_089983225.1 or WP_089985549.1

2. L-Aspartate-4-semialdehyde:NADP+ oxidoreductase (phosphorylating), EC 1.2.1.11
   NADPH + H+ + 4-Phospho-L-aspartate → NADP + Phosphate + L-Aspartate4-semialdehyde  (cytosol)
   Genes: WP_089984500.1

3. L-Homoserine:NAD+ oxidoreductase, EC 1.1.1.3
   L-Homoserine + NAD ⇌ NADH + H+ + L-Aspartate4-semialdehyde  (cytosol)
   Genes: WP_089983972.1 or WP_089983224.1 or WP_089984000.1

4. L-Homoserine:NADP+ oxidoreductase, EC 1.1.1.3
   NADP + L-Homoserine ⇌ NADPH + H+ + L-Aspartate4-semialdehyde  (cytosol)
   Genes: WP_089983972.1 or WP_089983224.1 or WP_089984000.1

5. ATP:(R)-glycerate 3-phosphotransferase, EC 2.7.1.31
   Glycerate + ATP → 3-Phosphoglycerate + ADP + H+  (cytosol)
   Genes: WP_089982681.1

6. 3-Phospho-D-glycerate:NAD+ 2-oxidoreductase, EC 1.1.1.95
   NAD + 3-Phosphoglycerate ⇌ 3-Phosphonooxypyruvate + NADH + H+  (cytosol)
   Genes: WP_089982447.1 or WP_089985427.1 or WP_089982210.1 or WP_089985039.1 or WP_089982727.1 or WP_089982242.1 or WP_207644101.1

7. 3-Phosphoserine:2-oxoglutarate aminotransferase, EC 2.6.1.52
   phosphoserine + 2-Oxoglutarate ⇌ L-Glutamate + 3-Phosphonooxypyruvate  (cytosol)
   Genes: WP_089985585.1

8. O-phospho-L-homoserine phosphate-lyase (adding water;L-threonine-forming), EC 4.2.3.1, 4.2.99.2
   O-Phospho-L-homoserine + H2O → Phosphate + L-Threonine  (cytosol)
   Genes: WP_242862874.1

9. L-threonine ammonia-lyase (2-oxobutanoate-forming), EC 4.3.1.19
   L-Threonine → 2-Oxobutyrate + NH3  (cytosol)
   Genes: WP_089984251.1

10. L-Threonine:NAD+ oxidoreductase, EC 1.1.1.103
   NAD + L-Threonine ⇌ L-2-Amino-acetoacetate + NADH + H+  (cytosol)
   Genes: WP_089983918.1 or WP_089983797.1 or WP_089984045.1

11. L-threonine acetaldehyde-lyase (glycine-forming), EC 4.1.2.5
   L-Threonine ⇌ Glycine + Acetaldehyde  (cytosol)
   Genes: WP_089984989.1

12. 5,10-Methylenetetrahydrofolate:glycine hydroxymethyltransferase, EC 2.1.2.1
   H2O + Glycine + 5-10-Methylenetetrahydrofolate ⇌ Tetrahydrofolate + L-Serine  (cytosol)
   Genes: WP_089985095.1

13. L-serine ammonia-lyase, EC 4.2.1.13, 4.3.1.17, 4.3.1.19
   L-Serine → NH3 + Pyruvate  (cytosol)
   Genes: WP_089984251.1 or (WP_089984389.1 and WP_089984391.1)

14. L-serine hydro-lyase (adding homocysteine; L-cystathionine-forming), EC 4.2.1.22
   L-Serine + Homocysteine → H2O + (2R)-2-azaniumyl-4-{[(2R)-2-azaniumyl-2-carboxylatoethyl]sulfanyl}butanoate  (cytosol)

15. L-Allothreonine acetaldehyde-lyase, EC 4.1.2.48, 4.1.2.49, 4.1.2.5
   L-Allothreonine ⇌ Glycine + Acetaldehyde  (cytosol)
   Genes: WP_089984989.1

16. Acetyl-CoA:glycine C-acetyltransferase, EC 2.3.1.29
   Acetyl-CoA + Glycine → CoA + L-2-Amino-acetoacetate  (cytosol)
   Genes: WP_089984046.1

17. Succinyl-CoA:glycine C-succinyl-transferase(decarboxylating), EC 2.3.1.37
   Glycine + H+ + Succinyl-CoA → CoA + CO2 + 5-Aminolevulinate  (cytosol)

18. choline dehydrogenase, EC 1.1.1.1
   Choline + NAD ⇌ Betaine aldehyde + NADH + H+  (cytosol)
   Genes: WP_089982790.1 or WP_176699211.1

Genes: WP_089984251.1, WP_089984389.1, WP_089984391.1, WP_089983225.1, WP_089985549.1, WP_089982681.1, WP_089985095.1, WP_089983972.1, WP_089983224.1, WP_089984000.1, WP_089984500.1, WP_242862874.1, WP_089982447.1, WP_089985427.1, WP_089982210.1, WP_089985039.1, WP_089982727.1, WP_089982242.1, WP_207644101.1, WP_089983918.1, WP_089983797.1, WP_089984045.1, WP_089984989.1, WP_089982790.1, WP_176699211.1, WP_089984046.1, WP_089985585.1

Subsystem: Glycine, serine and threonine metabolism